AGORA2 Staphylococcus epidermidis VCU125: Reactions with no subsystem
Organism: Staphylococcus epidermidis VCU125
16 reactions and 24 genes.

- ADP [cytosol] + 4 H+ [extracellular space] + phosphate [cytosol] => ATP [cytosol] + H2O [cytosol] + 3 H+ [cytosol]. ATP synthase (four protons for one ATP) (EC 3.6.3.14), encoded by SEVCU125_RS08045 and SEVCU125_RS08050 and unknown gene and SEVCU125_RS08055 and (WP_001829924.1 or SEVCU125_RS04680) and unknown genes. MetaNetX MNXR81785.
- 2 H+ [cytosol] + 0.5 O2 [cytosol] + Ubiquinol-8 [cytosol] => H2O [cytosol] + 2 H+ [extracellular space] + Ubiquinone-8 [cytosol]. cytochrome oxidase bd (ubiquinol-8: 2 protons) (EC 1.10.3.14), encoded by 904341.3.198.peg or 904341.3.199.peg. MetaNetX MNXR55178.
- 2 Fe2+ + H+ + NAD+ <=> 2 Fe3+ + NADH in the cytosol. Fe2 NAD oxidoreductase, encoded by SEVCU125_RS09720. MetaNetX MNXR7459.
- 0.0079397 10-Formyltetrahydrofolate + 0.0079397 2-Demethylmenaquinone 8 + 0.0079397 5-Methyltetrahydrofolate + 0.0079397 acyl carrier protein + 0.0018061 Peptidoglycan polymer (n subunits) + 0.0079397 Adenosylcobalamin + 0.0018061 Anteisoheptadecanoyllipoteichoic acid (n=24), linked, unsubstituted + 0.0018061 Anteisoheptadecanoyllipoteichoic acid (n=24), linked, N-acetyl-D-glucosamine + 0.0018061 Anteisoheptadecanoyllipoteichoic acid (n=24), linked, D-alanine substituted + 0.0018061 Anteisoheptadecanoyllipoteichoic acid (n=24), linked, glucose substituted + 0.26756 L-alanine + 0.0079397 S-Adenosyl-L-methionine + 0.1934 L-arginine + 0.14833 L-asparagine + 0.14833 L-aspartate + 41.2914 ATP + 0.0079397 calcium(2+) + 0.0079397 Chloride + 0.0085871 cardiolipin (tetraoctadecanoyl, n-C18:0) + 0.0085871 cardiolipin (14-methyl-hexadecanoyl, anteiso-C17) + 0.0085871 cardiolipin (15-methyl-hexadecanoyl, iso-C17) + 0.0079397 CoA + 0.0079397 Co2+ + 0.026124 CTP + 0.0079397 Cu2+ + 0.056954 L-cysteine + 0.018277 dATP + 0.0086011 dCTP + 0.0086011 dGTP + DNA replication + 0.018277 dTTP + 0.0079397 FAD + 0.0079397 Fe2+ + 0.0079397 Fe3+ + 0.261 L-glutamine + 0.261 L-glutamate + 0.40933 Glycine + 0.0018061 glycerol teichoic acid (n=45), linked, unsubstituted + 0.0018061 glycerol teichoic acid (n=45), linked, D-ala substituted + 0.0018061 glycerol teichoic acid (n=45), linked, glucose substituted + 0.0079397 Reduced glutathione + 0.042403 GTP + 41.257 H+ + 0.081948 L-histidine + 0.0018061 Isoheptadecanoyllipoteichoic acid (n=24), linked, unsubstituted + 0.0018061 Isoheptadecanoyllipoteichoic acid (n=24), linked, N-acetyl-D-glucosamine + 0.0018061 Isoheptadecanoyllipoteichoic acid (n=24), linked, D-alanine substituted + 0.0018061 Isoheptadecanoyllipoteichoic acid (n=24), linked, glucose substituted + 0.27043 L-isoleucine + 0.0079397 potassium + 0.34746 L-leucine + 0.3237 L-lysine + 0.1135 L-methionine + 0.0079397 magnesium + 0.0079397 Mn2+ + 0.0079397 Menaquinone 8 + 0.0079397 NAD+ + 0.0079397 NADP+ + 0.0085871 phosphatidylethanolamine (dioctadecanoyl, n-C18:0) + 0.0085871 Phosphatidylethanolamine (14-methyl-hexadecanoyl, anteiso-C17) + 0.0085871 Phosphatidylethanolamine (15-methyl-hexadecanoyl, iso-C17) + 0.0085871 Phosphatidylglycerol (dioctadecanoyl, n-C18:0) + 0.0085871 Phosphatidylglycerol (14-methyl-hexadecanoyl, anteiso-C17) + 0.0085871 Phosphatidylglycerol (15-methyl-hexadecanoyl, iso-C17) + 0.17619 L-phenylalanine + 0.0079397 Protoheme + 0.16103 L-proline + Protein biosynthesis + 0.0079397 Putrescine + 0.0079397 Pyridoxal 5-phosphate + 0.0079397 Ubiquinone-8 + 0.0079397 Riboflavin + RNA transcription + 0.21675 L-serine + 0.0079397 Siroheme + 0.0079397 sulfate + 0.0079397 Spermidine + 0.0018061 Stearoyllipoteichoic acid (n=24), linked, unsubstituted + 0.0018061 Stearoyllipoteichoic acid (n=24), linked, N-acetyl-D-glucosamine + 0.0018061 Stearoyllipoteichoic acid (n=24), linked, D-alanine substituted + 0.0018061 Stearoyllipoteichoic acid (n=24), linked, glucose substituted + 0.0018061 minor teichoic acid (acetylgalactosamine glucose phosphate, n=30) + 0.0079397 5,6,7,8-Tetrahydrofolate + 0.0079397 Thiamine diphosphate + 0.18684 L-threonine + 0.054496 L-tryptophan + 0.11104 L-tyrosine + 0.0018061 Undecaprenyl diphosphate + 0.028225 UTP + 0.30772 L-valine + 0.0079397 Zinc => 0.0072242 Peptidoglycan polymer (n-1 subunits) + 41.257 ADP + 0.0079397 apoprotein + Produced biomass + 0.0079397 Cobinamide + 0.0079397 5,6-Dimethylbenzimidazole + 45.354 H2O + 41.2491 phosphate + 0.1849 Diphosphate in the cytosol. bio1, no gene assigned.
- H+ + NADH + Riboflavin => NAD+ + Reduced riboflavin in the cytosol. flavin reductase (NAD) (EC 1.5.1.36, 1.5.1.41), encoded by SEVCU125_RS02640. MetaNetX MNXR82867.
- Hydrogen [cytosol] + 2 H+ [cytosol] + Ubiquinone-8 [cytosol] => 2 H+ [extracellular space] + Ubiquinol-8 [cytosol]. hydrogenase (ubiquinone-8: 2 protons) (EC 1.12.99.6), encoded by unknown genes and SEVCU125_RS10285 and unknown genes. MetaNetX MNXR69266.
- H+ + NADH + Ubiquinone-8 => NAD+ + Ubiquinol-8 in the cytosol. NADH dehydrogenase (ubiquinone-8 ) (EC 1.6.5.3), encoded by (SEVCU125_RS06150 or EQW00_RS09475 [WP_001832001.1] or EQW00_RS09460 [WP_001831966.1] or SEVCU125_RS06165) or SEVCU125_RS06690. MetaNetX MNXR83430.
- 4.5 H+ [cytosol] + NADH [cytosol] + Ubiquinone-8 [cytosol] => 3.5 H+ [extracellular space] + NAD+ [cytosol] + Ubiquinol-8 [cytosol]. NADH dehydrogenase (ubiquinone-8 & 3.5 protons) (EC 1.6.5.3), encoded by SEVCU125_RS00520. MetaNetX MNXR83431.
- 2-Demethylmenaquinone 8 [cytosol] + 3.8 H+ [cytosol] + NADH [cytosol] => 2-Demethylmenaquinol 8 [cytosol] + 2.8 H+ [extracellular space] + NAD+ [cytosol]. NADH dehydrogenase (demethylmenaquinone-8 & 2.8 protons) (EC 1.6.5.3), encoded by SEVCU125_RS00520. MetaNetX MNXR69517.
- 2-Demethylmenaquinone 8 + H+ + NADH => 2-Demethylmenaquinol 8 + NAD+ in the cytosol. NADH dehydrogenase (demethylmenaquinone-8 & 0 protons) (EC 1.6.5.3), encoded by (EQW00_RS09460 [WP_001831966.1] or SEVCU125_RS06165 or EQW00_RS09475 [WP_001832001.1] or SEVCU125_RS06150) or SEVCU125_RS06690. MetaNetX MNXR26765.
- 2 H+ [cytosol] + Nitrate [cytosol] + Ubiquinol-8 [cytosol] => H2O [cytosol] + 2 H+ [extracellular space] + Nitrite [cytosol] + Ubiquinone-8 [cytosol]. Nitrate reductase (Ubiquinol-8) (EC 1.7.99.4), encoded by 904341.3.765_3.peg or 904341.3.766_4.peg or 904341.3.767_2.peg or 904341.3.768_1.peg. MetaNetX MNXR55771.
- 4 H+ [cytosol] + Menaquinol 8 [cytosol] + 0.5 O2 [cytosol] => H2O [cytosol] + 4 H+ [extracellular space] + Menaquinone 8 [cytosol]. Cytochrome oxidase, proton pump (Menaquinol) (EC 1.10.3.12), encoded by 904341.3.1713_10.peg or 904341.3.1714_9.peg or 904341.3.1715_11.peg or 904341.3.1716_12.peg.
- H+ + Menaquinone 8 + NADH => Menaquinol 8 + NAD+ in the cytosol. NADH dehydrogenase (menaquinone-8 & 0 protons) (EC 1.6.5.3), encoded by (EQW00_RS09460 [WP_001831966.1] or SEVCU125_RS06165 or SEVCU125_RS06150 or EQW00_RS09475 [WP_001832001.1]) or SEVCU125_RS06690. MetaNetX MNXR83428.
- 2 H+ [cytosol] + Menaquinol 8 [cytosol] + 0.5 O2 [cytosol] => H2O [cytosol] + 2 H+ [extracellular space] + Menaquinone 8 [cytosol]. cytochrome oxidase bd (menaquinol-8: 2 protons) (EC 1.10.3.12), encoded by 904341.3.198.peg or 904341.3.199.peg. MetaNetX MNXR68616.
- 3 H+ [cytosol] + Menaquinone 8 [cytosol] + NADH [cytosol] => 2 H+ [extracellular space] + Menaquinol 8 [cytosol] + NAD+ [cytosol]. NADH dehydrogenase (menaquinone-8 & 2 protons) (EC 1.6.5.3), encoded by SEVCU125_RS00520. MetaNetX MNXR69516.
- 2 H+ [cytosol] + Menaquinol 8 [cytosol] + Nitrate [cytosol] => H2O [cytosol] + 2 H+ [extracellular space] + Menaquinone 8 [cytosol] + Nitrite [cytosol]. Nitrate reductase (Menaquinol-8) (EC 1.7.99.4), encoded by 904341.3.765_3.peg or 904341.3.766_4.peg or 904341.3.767_2.peg or 904341.3.768_1.peg. MetaNetX MNXR69545.